Metabolic pathways - Thermanaerosceptrum fracticalcis (part 4 of 6)
KEGG pathway tfr01100
Organism: Thermanaerosceptrum fracticalcis (Prokaryotes > Bacteria > Clostridia > Thermanaerosceptrum)
Projected from a reference pathway through KEGG orthologs, so not all of it need apply to this organism.

## Phenylalanine biosynthesis, chorismate => phenylpyruvate => phenylalanine (module M00024, partly present)
Step 2: Prephenate <=> Phenylpyruvate. Prephenate <=> Phenylpyruvate + H2O + CO2 (R01373, EC 4.2.1.51). Catalysed by prephenate dehydratase: pheA (BR63_18495).
Step 3: Phenylpyruvate <=> L-Phenylalanine. L-Phenylalanine + 2-Oxoglutarate <=> Phenylpyruvate + L-Glutamate (R00694, EC 2.6.1.9). Catalysed by histidinol-phosphate aminotransferase: BR63_04645, hisC.

## Tyrosine biosynthesis, chorismate => HPP => tyrosine (module M00025, partly present)
Step 1: Chorismate <=> Prephenate. Reaction R01715 (aroH, BR63_05980), as in step 1 of module M00024.
Step 2: Prephenate <=> 3-(4-Hydroxyphenyl)pyruvate. Prephenate + NAD+ <=> 3-(4-Hydroxyphenyl)pyruvate + CO2 + NADH + H+ (R01728, EC 1.3.1.12). Catalysed by prephenate dehydrogenase: BR63_16045.
Step 3: 3-(4-Hydroxyphenyl)pyruvate <=> L-Tyrosine. L-Tyrosine + 2-Oxoglutarate <=> 3-(4-Hydroxyphenyl)pyruvate + L-Glutamate (R00734, EC 2.6.1.9). Catalysed by histidinol-phosphate aminotransferase: BR63_04645, hisC.

## Isoleucine biosynthesis, pyruvate => 2-oxobutanoate (module M00535, partly present)
Step 1: Pyruvate <=> (R)-2-Methylmalate. Reaction R07399. No gene is listed for this step.
Step 2: (R)-2-Methylmalate <=> 2-Methylmaleate. (R)-2-Methylmalate <=> 2-Methylmaleate + H2O (R03896, EC 4.2.1.35). Catalysed by 3-isopropylmalate/(R)-2-methylmalate dehydratase large subunit: BR63_07960, leuC, BR63_15905, BR63_15945; 3-isopropylmalate/(R)-2-methylmalate dehydratase small subunit: BR63_07965, leuD, BR63_15910, BR63_15950.
Step 3: 2-Methylmaleate <=> D-erythro-3-Methylmalate. 2-Methylmaleate + H2O <=> D-erythro-3-Methylmalate (R03898, EC 4.2.1.35). Catalysed by 3-isopropylmalate/(R)-2-methylmalate dehydratase large subunit: BR63_07960, leuC, BR63_15905, BR63_15945; 3-isopropylmalate/(R)-2-methylmalate dehydratase small subunit: BR63_07965, leuD, BR63_15910, BR63_15950.
Step 4: D-erythro-3-Methylmalate <=> 2-Oxobutanoate. 2-Oxobutanoate + CO2 + NADH + H+ <=> D-erythro-3-Methylmalate + NAD+ (R00994, EC 1.1.1.85). Catalysed by 3-isopropylmalate dehydrogenase: leuB.

## Fatty acid biosynthesis, initiation (module M00082, partly present)
Step 1: Acetyl-CoA <=> Malonyl-CoA. Reaction R00742. No gene is listed for this step.
Step 2: Malonyl-CoA <=> Malonyl-[acyl-carrier protein]. Malonyl-CoA + Acyl-carrier protein <=> CoA + Malonyl-[acyl-carrier protein] (R01626, EC 2.3.1.39). Catalysed by [acyl-carrier-protein] S-malonyltransferase: fabD (BR63_06255), fabD (BR63_17745).
Step 3: From the substrate of step 1: Acetyl-CoA <=> Acetyl-[acyl-carrier protein]. Reaction R01624. No gene is listed for this step.
Step 4: Acetyl-[acyl-carrier protein] + Malonyl-[acyl-carrier protein] <=> Acetoacetyl-[acp]. Reaction R04355 (fabF), as in step 1 of module M00083.
  Alternative to steps 3-4: Acetyl-CoA + Malonyl-[acyl-carrier protein] <=> Acetoacetyl-[acp]. Acetyl-CoA + Malonyl-[acyl-carrier protein] <=> Acetoacetyl-[acp] + CoA + CO2 (R10707, EC 2.3.1.180). Catalysed by 3-oxoacyl-[acyl-carrier-protein] synthase III: BR63_04300, fabH (BR63_06265).

## Menaquinone biosynthesis, modified futalosine pathway (module M00931, partly present)
Step 1: Chorismate <=> 3-[(1-Carboxyvinyl)oxy]benzoate. Chorismate <=> 3-[(1-Carboxyvinyl)oxy]benzoate + H2O (R10666, EC 4.2.1.151). Catalysed by chorismate dehydratase: BR63_14135.
Step 2: 3-[(1-Carboxyvinyl)oxy]benzoate <=> 6-Amino-6-deoxyfutalosine. S-Adenosyl-L-methionine + 3-[(1-Carboxyvinyl)oxy]benzoate + H2O <=> 6-Amino-6-deoxyfutalosine + L-Methionine + HCO3- (R10667, EC 2.5.1.120). Catalysed by aminodeoxyfutalosine synthase: mqnE (BR63_14140).
Step 3: 6-Amino-6-deoxyfutalosine <=> Dehypoxanthine futalosine. Reaction R10668. No gene is listed for this step.
Step 4: Dehypoxanthine futalosine <=> Cyclic dehypoxanthine futalosine. Dehypoxanthine futalosine + S-Adenosyl-L-methionine <=> Cyclic dehypoxanthine futalosine + 5'-Deoxyadenosine + L-Methionine (R08588, EC 1.21.98.1). Catalysed by cyclic dehypoxanthinyl futalosine synthase: mqnC (BR63_14130).
Step 5: Cyclic dehypoxanthine futalosine <=> 1,4-Dihydroxy-6-naphthoate. Reaction R08589. No gene is listed for this step.

## Serine biosynthesis, glycerate-3P => serine (module M00020, partly present)
Step 1: 3-Phospho-D-glycerate <=> 3-Phosphonooxypyruvate. 3-Phospho-D-glycerate + NAD+ <=> 3-Phosphonooxypyruvate + NADH + H+ (R01513, EC 1.1.1.95). Catalysed by D-3-phosphoglycerate dehydrogenase / 2-oxoglutarate reductase: BR63_00535, BR63_09155, BR63_13160, BR63_13360, BR63_13555.
Step 2: 3-Phosphonooxypyruvate <=> O-Phospho-L-serine. Reaction R04173. No gene is listed for this step.
Step 3: O-Phospho-L-serine <=> L-Serine. O-Phospho-L-serine + H2O <=> L-Serine + Orthophosphate (R00582, EC 3.1.3.3). Catalysed by phosphoserine phosphatase: cobC (BR63_04670).

## Methionine degradation (module M00035, partly present)
Step 1: L-Methionine <=> S-Adenosyl-L-methionine. Orthophosphate + Diphosphate + S-Adenosyl-L-methionine <=> ATP + L-Methionine + H2O (R00177, EC 2.5.1.6). Catalysed by S-adenosylmethionine synthetase: BR63_06500, BR63_15960.
Step 2: S-Adenosyl-L-methionine <=> S-Adenosyl-L-homocysteine. Reaction R04858. No gene is listed for this step.
Step 3: S-Adenosyl-L-homocysteine <=> L-Homocysteine. S-Adenosyl-L-homocysteine + H2O <=> Adenosine + L-Homocysteine (R00192, EC 3.13.2.1). Catalysed by adenosylhomocysteinase: BR63_05425.
Step 4: L-Serine + L-Homocysteine <=> L-Cystathionine. Reaction R01290. No gene is listed for this step.

## Propanoyl-CoA metabolism, propanoyl-CoA => succinyl-CoA (module M00741, partly present)
Step 1: Propanoyl-CoA <=> (S)-Methylmalonyl-CoA. Reaction R01859. No gene is listed for this step.
Step 2: (S)-Methylmalonyl-CoA <=> (R)-Methylmalonyl-CoA. (R)-Methylmalonyl-CoA <=> (S)-Methylmalonyl-CoA (R02765, EC 5.1.99.1). Catalysed by methylmalonyl-CoA/ethylmalonyl-CoA epimerase: mce (BR63_06375).
Step 3: (R)-Methylmalonyl-CoA <=> Succinyl-CoA (R00833, EC 5.4.99.2). Catalysed by methylmalonyl-CoA mutase, N-terminal domain: BR63_06390; methylmalonyl-CoA mutase, C-terminal domain: BR63_06385.

## Glycogen degradation, glycogen => glucose-6P (module M00855, partly present)
Step 1: Starch <=> D-Glucose 1-phosphate. Starch + Orthophosphate <=> Amylose + D-Glucose 1-phosphate (R02111, EC 2.4.1.1). Catalysed by glycogen phosphorylase: glgP (BR63_00920); 4-alpha-glucanotransferase: malQ (BR63_00810).
Step 2: D-Glucose 1-phosphate <=> D-Glucose 6-phosphate (R08639, EC 5.4.2.2). Catalysed by phosphoglucomutase: BR63_00820, BR63_12715.

## Guanine ribonucleotide degradation, GMP => Urate (module M00959, partly present)
Step 1: GMP <=> Guanosine. GMP + H2O <=> Guanosine + Orthophosphate (R01227, EC 3.1.3.5). Catalysed by 5'/3'-nucleotidase: surE.
Step 2: Guanosine <=> Guanine. Guanosine + Orthophosphate <=> Guanine + alpha-D-Ribose 1-phosphate (R02147, EC 2.4.2.1). Catalysed by purine-nucleoside/S-methyl-5'-thioadenosine phosphorylase / adenosine deaminase: pgeF.
Step 3: Guanine <=> Xanthine. Reaction R01676. No gene is listed for this step.
Step 4: Xanthine <=> Urate. Reaction R02103 or R02107. No gene is listed for this step.

## Further reactions
  (S)-3-Hydroxyhexadecanoyl-CoA <=> 3-Oxopalmitoyl-CoA. (S)-3-Hydroxyhexadecanoyl-CoA + NAD+ <=> 3-Oxopalmitoyl-CoA + NADH + H+ (R04737, EC 1.1.1.35). Catalysed by 3-hydroxyacyl-CoA dehydrogenase: BR63_00970.
  3-Oxopalmitoyl-CoA <=> Tetradecanoyl-CoA + Acetyl-CoA. Tetradecanoyl-CoA + Acetyl-CoA <=> CoA + 3-Oxopalmitoyl-CoA (R03991, EC 2.3.1.16). Catalysed by acetyl-CoA acyltransferase: BR63_00975.
  (S)-3-Hydroxytetradecanoyl-CoA <=> 3-Oxotetradecanoyl-CoA. (S)-3-Hydroxytetradecanoyl-CoA + NAD+ <=> 3-Oxotetradecanoyl-CoA + NADH (R04739, EC 1.1.1.35). Catalysed by 3-hydroxyacyl-CoA dehydrogenase: BR63_00970.
  3-Oxotetradecanoyl-CoA <=> Lauroyl-CoA + Acetyl-CoA. Lauroyl-CoA + Acetyl-CoA <=> CoA + 3-Oxotetradecanoyl-CoA (R03858, EC 2.3.1.16). Catalysed by acetyl-CoA acyltransferase: BR63_00975.
  (S)-3-Hydroxydodecanoyl-CoA <=> 3-Oxododecanoyl-CoA. (S)-3-Hydroxydodecanoyl-CoA + NAD+ <=> 3-Oxododecanoyl-CoA + NADH + H+ (R04741, EC 1.1.1.35). Catalysed by 3-hydroxyacyl-CoA dehydrogenase: BR63_00970.
  3-Oxododecanoyl-CoA <=> Decanoyl-CoA + Acetyl-CoA. Decanoyl-CoA + Acetyl-CoA <=> CoA + 3-Oxododecanoyl-CoA (R04742, EC 2.3.1.16). Catalysed by acetyl-CoA acyltransferase: BR63_00975.
  (S)-Hydroxydecanoyl-CoA <=> 3-Oxodecanoyl-CoA. (S)-Hydroxydecanoyl-CoA + NAD+ <=> 3-Oxodecanoyl-CoA + NADH + H+ (R04743, EC 1.1.1.35). Catalysed by 3-hydroxyacyl-CoA dehydrogenase: BR63_00970.
  3-Oxodecanoyl-CoA <=> Octanoyl-CoA + Acetyl-CoA. Octanoyl-CoA + Acetyl-CoA <=> CoA + 3-Oxodecanoyl-CoA (R03778, EC 2.3.1.16). Catalysed by acetyl-CoA acyltransferase: BR63_00975.
  (S)-3-Hydroxyoctanoyl-CoA <=> 3-Oxooctanoyl-CoA. (S)-3-Hydroxyoctanoyl-CoA + NAD+ <=> 3-Oxooctanoyl-CoA + NADH + H+ (R04745, EC 1.1.1.35). Catalysed by 3-hydroxyacyl-CoA dehydrogenase: BR63_00970.
  3-Oxooctanoyl-CoA <=> Hexanoyl-CoA + Acetyl-CoA. Hexanoyl-CoA + Acetyl-CoA <=> CoA + 3-Oxooctanoyl-CoA (R04747, EC 2.3.1.16). Catalysed by acetyl-CoA acyltransferase: BR63_00975.
  Hexanoyl-CoA <=> trans-Hex-2-enoyl-CoA. Hexanoyl-CoA + FAD <=> trans-Hex-2-enoyl-CoA + FADH2 (R04751, EC 1.3.8.1). Catalysed by butyryl-CoA dehydrogenase: BR63_02260, BR63_08000, BR63_08025, BR63_10710, BR63_10740, BR63_16015, BR63_17730, BR63_17895.
  (S)-Hydroxyhexanoyl-CoA <=> 3-Oxohexanoyl-CoA. (S)-Hydroxyhexanoyl-CoA + NAD+ <=> 3-Oxohexanoyl-CoA + NADH + H+ (R04748, EC 1.1.1.35). Catalysed by 3-hydroxyacyl-CoA dehydrogenase: BR63_00970.
  3-Oxohexanoyl-CoA <=> Butanoyl-CoA + Acetyl-CoA. Acetyl-CoA + Butanoyl-CoA <=> CoA + 3-Oxohexanoyl-CoA (R01177, EC 2.3.1.16, 2.3.1.9). Catalysed by acetyl-CoA C-acetyltransferase: BR63_00570, BR63_02845, BR63_10715, BR63_15245; acetyl-CoA acyltransferase: BR63_00975.
  Butanoyl-CoA <=> Crotonoyl-CoA. Butanoyl-CoA + FAD <=> FADH2 + Crotonoyl-CoA (R01175, EC 1.3.8.1). Catalysed by butyryl-CoA dehydrogenase: BR63_02260, BR63_08000, BR63_08025, BR63_10710, BR63_10740, BR63_16015, BR63_17730, BR63_17895.
  Crotonoyl-CoA <=> (S)-3-Hydroxybutanoyl-CoA. (S)-3-Hydroxybutanoyl-CoA <=> Crotonoyl-CoA + H2O (R03026, EC 4.2.1.150). Catalysed by short-chain-enoyl-CoA hydratase: BR63_00580, BR63_02850, BR63_17755.
  (S)-3-Hydroxybutanoyl-CoA <=> Acetoacetyl-CoA. (S)-3-Hydroxybutanoyl-CoA + NAD+ <=> Acetoacetyl-CoA + NADH + H+ (R01975, EC 1.1.1.35). Catalysed by 3-hydroxyacyl-CoA dehydrogenase: BR63_00970.
  Acetoacetyl-CoA <=> Acetyl-CoA. 2 Acetyl-CoA <=> CoA + Acetoacetyl-CoA (R00238, EC 2.3.1.16, 2.3.1.9). Catalysed by acetyl-CoA C-acetyltransferase: BR63_00570, BR63_02845, BR63_10715, BR63_15245; acetyl-CoA acyltransferase: BR63_00975.
  4-Hydroxybutyryl-CoA <=> Crotonoyl-CoA. 4-Hydroxybutyryl-CoA <=> Crotonoyl-CoA + H2O (R10782, EC 4.2.1.120). Catalysed by 4-hydroxybutyryl-CoA dehydratase / vinylacetyl-CoA-Delta-isomerase: BR63_00565, BR63_09495, BR63_10065, BR63_10755, BR63_16155, BR63_17815, BR63_17890.
  2-Hydroxymuconate <=> gamma-Oxalocrotonate (R03966, EC 5.3.2.6). Catalysed by 4-oxalocrotonate tautomerase: BR63_07865, BR63_08395.
  2-Hydroxy-2,4-pentadienoate <=> 4-Hydroxy-2-oxopentanoate. 2-Hydroxy-2,4-pentadienoate + H2O <=> 4-Hydroxy-2-oxopentanoate (R02601, EC 4.2.1.80). Catalysed by 2-keto-4-pentenoate hydratase: BR63_18615.
  4-Hydroxy-2-oxopentanoate <=> Pyruvate + Acetaldehyde. Acetaldehyde + Pyruvate <=> 4-Hydroxy-2-oxopentanoate (R00750, EC 4.1.3.39). Catalysed by 4-hydroxy 2-oxovalerate aldolase: dmpG (BR63_18625).
  Acetaldehyde <=> Acetyl-CoA. Acetaldehyde + CoA + NAD+ <=> Acetyl-CoA + NADH + H+ (R00228, EC 1.2.1.10). Catalysed by acetaldehyde dehydrogenase / alcohol dehydrogenase: adhE (BR63_08745); acetaldehyde dehydrogenase: BR63_18620.
  2-Hydroxy-5-methyl-cis,cis-muconate <=> 2-Oxo-5-methyl-cis-muconate (R05389, EC 5.3.2.6). Catalysed by 4-oxalocrotonate tautomerase: BR63_07865, BR63_08395.
  Propanal <=> Propanoyl-CoA. Propanal + NAD+ + CoA <=> Propanoyl-CoA + NADH + H+ (R09097, EC 1.2.1.87). Catalysed by propionaldehyde dehydrogenase: BR63_18135.
  3-Oxo-OPC8-CoA <=> OPC6-CoA. OPC6-CoA + Acetyl-CoA <=> CoA + 3-Oxo-OPC8-CoA (R07891, EC 2.3.1.16). Catalysed by acetyl-CoA acyltransferase: BR63_00975.
  3-Oxo-OPC6-CoA <=> OPC4-CoA. OPC4-CoA + Acetyl-CoA <=> CoA + 3-Oxo-OPC6-CoA (R07895, EC 2.3.1.16). Catalysed by acetyl-CoA acyltransferase: BR63_00975.
  3-Oxo-OPC4-CoA <=> (+)-7-Isojasmonic acid CoA. (+)-7-Isojasmonic acid CoA + Acetyl-CoA <=> CoA + 3-Oxo-OPC4-CoA (R07899, EC 2.3.1.16). Catalysed by acetyl-CoA acyltransferase: BR63_00975.
  2-Oxoglutarate + Acetyl-CoA <=> (R)-2-Hydroxybutane-1,2,4-tricarboxylate. Acetyl-CoA + H2O + 2-Oxoglutarate <=> (R)-2-Hydroxybutane-1,2,4-tricarboxylate + CoA (R00271, EC 2.3.3.14). Catalysed by homocitrate synthase NifV: BR63_02025, BR63_02030, nifV (BR63_18265).
  (R)-3-Hydroxybutanoyl-CoA <=> Crotonoyl-CoA. (R)-3-Hydroxybutanoyl-CoA <=> Crotonoyl-CoA + H2O (R03027, EC 4.2.1.55). Catalysed by 3-hydroxybutyryl-CoA dehydratase: BR63_00145, BR63_02840, BR63_07200, BR63_10695.
  (2S)-Ethylmalonyl-CoA <=> (2R)-Ethylmalonyl-CoA (R09979, EC 5.1.99.1). Catalysed by methylmalonyl-CoA/ethylmalonyl-CoA epimerase: mce.
  2-Oxoglutarate <=> L-Glutamate. L-Glutamate + NADP+ + H2O <=> 2-Oxoglutarate + Ammonia + NADPH + H+ (R00248, EC 1.4.1.13, 1.4.1.3). Catalysed by glutamate dehydrogenase (NAD(P)+): BR63_18930; glutamate synthase (NADPH) small chain: gltA (BR63_03920).
  5'-Methylthioadenosine <=> S-Methyl-5-thio-D-ribose 1-phosphate. 5'-Methylthioadenosine + Orthophosphate <=> Adenine + S-Methyl-5-thio-D-ribose 1-phosphate (R01402, EC 2.4.2.28). Catalysed by purine-nucleoside/S-methyl-5'-thioadenosine phosphorylase / adenosine deaminase: pgeF.
  S-Methyl-5-thio-D-ribose 1-phosphate <=> S-Methyl-5-thio-D-ribulose 1-phosphate (R04420, EC 5.3.1.23). Catalysed by methylthioribose-1-phosphate isomerase: mtnA (BR63_06205).
  2-Hydroxy-3-keto-5-methylthiopentenyl-1-phosphate <=> 1,2-Dihydroxy-5-(methylthio)pent-1-en-3-one. 2-Hydroxy-3-keto-5-methylthiopentenyl-1-phosphate + H2O <=> 1,2-Dihydroxy-5-(methylthio)pent-1-en-3-one + Orthophosphate (R07394, EC 3.1.3.87). Catalysed by 2-hydroxy-3-keto-5-methylthiopentenyl-1-phosphate phosphatase: BR63_07010.
  trans-Anhydromevalonate 5-phosphate <=> Isopentenyl phosphate. trans-Anhydromevalonate 5-phosphate <=> Isopentenyl phosphate + CO2 (R12895, EC 4.1.1.126). Catalysed by flavin prenyltransferase: BR63_07750.
  L-2-Aminoadipate <=> 2-Oxoadipate. L-2-Aminoadipate + 2-Oxoglutarate <=> 2-Oxoadipate + L-Glutamate (R01939, EC 2.6.1.39). Catalysed by 2-aminoadipate transaminase: BR63_02045, BR63_08605, BR63_13070.
  L-Serine <=> Hydroxypyruvate. L-Serine + Glyoxylate <=> Hydroxypyruvate + Glycine (R00588, EC 2.6.1.45). Catalysed by alanine-glyoxylate transaminase / serine-glyoxylate transaminase / serine-pyruvate transaminase: BR63_07000.
  Hydroxypyruvate <=> D-Glycerate. D-Glycerate + NAD+ <=> Hydroxypyruvate + NADH + H+ (R01388, EC 1.1.1.26, 1.1.1.81). Catalysed by glyoxylate reductase: BR63_18425; glyoxylate/hydroxypyruvate/2-ketogluconate reductase: BR63_09195.
  D-Glycerate <=> 2-Phospho-D-glycerate. D-Glycerate + ATP <=> 2-Phospho-D-glycerate + ADP (R08572, EC 2.7.1.165). Catalysed by glycerate 2-kinase: BR63_18475.
  L-Glutamate <=> L-Glutamyl-tRNA(Glu). tRNA(Glu) + L-Glutamate + ATP <=> L-Glutamyl-tRNA(Glu) + Diphosphate + AMP (R05578, EC 6.1.1.24). Catalysed by nondiscriminating glutamyl-tRNA synthetase: BR63_14685.
  2-Phosphoglycolate <=> Glycolate. 2-Phosphoglycolate + H2O <=> Glycolate + Orthophosphate (R01334, EC 3.1.3.18). Catalysed by phosphoglycolate phosphatase: BR63_17605.
  Glycolate + Oxygen <=> Glyoxylate + Hydrogen peroxide (R00475, EC 1.1.3.15). Catalysed by glycolate dehydrogenase FAD-linked subunit: BR63_04200, BR63_08840, BR63_08850, BR63_08960, BR63_10020, BR63_10025, BR63_11815, BR63_17245, BR63_17250; glycolate dehydrogenase iron-sulfur subunit: BR63_04205, BR63_08845, BR63_08965, BR63_10015, BR63_11810, BR63_17255.
  Glyoxylate + L-Glutamate <=> 2-Oxoglutarate + Glycine. Glycine + 2-Oxoglutarate <=> Glyoxylate + L-Glutamate (R00372, EC 2.6.1.44, 2.6.1.-). Catalysed by alanine-glyoxylate transaminase / serine-glyoxylate transaminase / serine-pyruvate transaminase: BR63_07000; 2-aminoadipate transaminase: BR63_02045, BR63_08605, BR63_13070.
  Glyoxylate <=> Glycine. L-Alanine + Glyoxylate <=> Pyruvate + Glycine (R00369, EC 2.6.1.44, 2.6.1.-). Catalysed by alanine-glyoxylate transaminase / serine-glyoxylate transaminase / serine-pyruvate transaminase: BR63_07000; 2-aminoadipate transaminase: BR63_02045, BR63_08605, BR63_13070.
  Hydroxypyruvate <=> D-Glycerate. D-Glycerate + NADP+ <=> Hydroxypyruvate + NADPH + H+ (R01392, EC 1.1.1.79, 1.1.1.81). Catalysed by glyoxylate/hydroxypyruvate/2-ketogluconate reductase: BR63_09195.
  Uridine <=> alpha-D-Ribose 1-phosphate. Uridine + Orthophosphate <=> Uracil + alpha-D-Ribose 1-phosphate (R01876, EC 2.4.2.2). Catalysed by pyrimidine-nucleoside phosphorylase: BR63_04080.
  D-Ribulose 1-phosphate <=> Glycerone phosphate. D-Ribulose 1-phosphate <=> Glycerone phosphate + Glycolaldehyde (R12696, EC 4.1.2.17). Catalysed by L-fuculose-phosphate aldolase: BR63_06200.
  Demethylmenaquinol <=> Menaquinol. Demethylmenaquinol + S-Adenosyl-L-methionine <=> Menaquinol + S-Adenosyl-L-homocysteine (R09736, EC 2.1.1.163). Catalysed by demethylmenaquinone methyltransferase / 2-methoxy-6-polyprenyl-1,4-benzoquinol methylase: BR63_07900.
  4-Hydroxybenzoate + all-trans-Polyprenyl diphosphate <=> 4-Hydroxy-3-polyprenylbenzoate. all-trans-Polyprenyl diphosphate + 4-Hydroxybenzoate <=> 4-Hydroxy-3-polyprenylbenzoate + Diphosphate (R05000, EC 2.5.1.39). Catalysed by 4-hydroxybenzoate polyprenyltransferase: BR63_07905.
  4-Hydroxy-3-polyprenylbenzoate <=> 2-Polyprenylphenol. 2-Polyprenylphenol + CO2 <=> 4-Hydroxy-3-polyprenylbenzoate (R04985, EC 4.1.1.98). Catalysed by 4-hydroxy-3-polyprenylbenzoate decarboxylase: BR63_07910; flavin prenyltransferase: BR63_07750.
  2-Methoxy-6-all-trans-polyprenyl-1,4-benzoquinol <=> 5-Methoxy-2-methyl-3-(all-trans-polyprenyl)benzene-1,4-diol. S-Adenosyl-L-methionine + 2-Methoxy-6-all-trans-polyprenyl-1,4-benzoquinol <=> S-Adenosyl-L-homocysteine + 5-Methoxy-2-methyl-3-(all-trans-polyprenyl)benzene-1,4-diol (R09737, EC 2.1.1.201). Catalysed by demethylmenaquinone methyltransferase / 2-methoxy-6-polyprenyl-1,4-benzoquinol methylase: BR63_07900.
  Xylitol <=> D-Xylulose. Xylitol + NAD+ <=> D-Xylulose + NADH + H+ (R01896, EC 1.1.1.14). Catalysed by L-iditol 2-dehydrogenase: BR63_08450, BR63_11865.
  Phenylacetic acid <=> Phenylacetyl-CoA. ATP + Phenylacetic acid + CoA <=> AMP + Diphosphate + Phenylacetyl-CoA (R02539, EC 6.2.1.30). Catalysed by phenylacetate-CoA ligase: BR63_15420.
  2-(1,2-Epoxy-1,2-dihydrophenyl)acetyl-CoA <=> 2-Oxepin-2(3H)-ylideneacetyl-CoA (R09837, EC 5.3.3.18). Catalysed by 2-(1,2-epoxy-1,2-dihydrophenyl)acetyl-CoA isomerase: BR63_00960, BR63_01555.
  3-Oxo-5,6-dehydrosuberyl-CoA <=> 5-Carboxy-2-pentenoyl-CoA. 3-Oxo-5,6-dehydrosuberyl-CoA + CoA <=> 5-Carboxy-2-pentenoyl-CoA + Acetyl-CoA (R09839, EC 2.3.1.223). Catalysed by 2-(1,2-epoxy-1,2-dihydrophenyl)acetyl-CoA isomerase: BR63_00960, BR63_01555.
  (3S)-3-Hydroxyadipyl-CoA <=> 3-Oxoadipyl-CoA. (3S)-3-Hydroxyadipyl-CoA + NAD+ <=> 3-Oxoadipyl-CoA + NADH + H+ (R06941, EC 1.1.1.157). Catalysed by 3-hydroxybutyryl-CoA dehydrogenase: BR63_00575, BR63_10690, BR63_15250, BR63_17750.
  3-Oxoadipyl-CoA <=> Succinyl-CoA. Succinyl-CoA + Acetyl-CoA <=> CoA + 3-Oxoadipyl-CoA (R00829, EC 2.3.1.16). Catalysed by acetyl-CoA acyltransferase: BR63_00975.
  L-Formylkynurenine <=> L-Kynurenine. L-Formylkynurenine + H2O <=> Formate + L-Kynurenine (R01959, EC 3.5.1.9). Catalysed by arylformamidase: BR63_09250.
  (Z)-But-2-ene-1,2,3-tricarboxylate <=> (2S,3R)-3-Hydroxybutane-1,2,3-tricarboxylate. (2S,3R)-3-Hydroxybutane-1,2,3-tricarboxylate <=> (Z)-But-2-ene-1,2,3-tricarboxylate + H2O (R04425, EC 4.2.1.99). Catalysed by aconitate hydratase A / 2-methylisocitrate dehydratase: BR63_18260.
  L-Leucine <=> 4-Methyl-2-oxopentanoate. L-Leucine + 2-Oxoglutarate <=> 4-Methyl-2-oxopentanoate + L-Glutamate (R01090, EC 2.6.1.42). Catalysed by branched-chain amino acid aminotransferase: BR63_00645, BR63_14155.
  (S)-3-Hydroxy-3-methylglutaryl-CoA <=> Acetoacetate. (S)-3-Hydroxy-3-methylglutaryl-CoA <=> Acetyl-CoA + Acetoacetate (R01360, EC 4.1.3.4). Catalysed by hydroxymethylglutaryl-CoA lyase: BR63_18870.
  CO2 <=> Formylmethanofuran. Formylmethanofuran + 2 Oxidized ferredoxin + H2O <=> Methanofuran + 2 Reduced ferredoxin + CO2 + 2 H+ (R03015, EC 1.2.7.12). Catalysed by formylmethanofuran dehydrogenase subunit E: BR63_10375.
  Coenzyme M 7-mercaptoheptanoylthreonine-phosphate heterodisulfide <=> Coenzyme B + Coenzyme M. Coenzyme B + Coenzyme M + 2 Oxidized ferredoxin <=> Coenzyme M 7-mercaptoheptanoylthreonine-phosphate heterodisulfide + 2 Reduced ferredoxin + 2 H+ (R11931, EC 1.8.7.3). Catalysed by heterodisulfide reductase subunit A2: BR63_02775, BR63_10505; heterodisulfide reductase subunit B2: BR63_02770, BR63_10500; heterodisulfide reductase subunit C2: BR63_02765, BR63_10495.
  Coenzyme M 7-mercaptoheptanoylthreonine-phosphate heterodisulfide <=> Coenzyme B + Coenzyme M. Coenzyme B + Coenzyme M + 2 Coenzyme F420 + 2 Reduced ferredoxin + 2 H+ <=> Coenzyme M 7-mercaptoheptanoylthreonine-phosphate heterodisulfide + 2 Reduced coenzyme F420 + 2 Oxidized ferredoxin (R11928, EC 1.8.98.4). Catalysed by heterodisulfide reductase subunit A2: BR63_02775, BR63_10505; heterodisulfide reductase subunit B2: BR63_02770, BR63_10500; heterodisulfide reductase subunit C2: BR63_02765, BR63_10495.
  Coenzyme M 7-mercaptoheptanoylthreonine-phosphate heterodisulfide <=> Coenzyme B + Coenzyme M. Coenzyme B + Coenzyme M + 2 Reduced ferredoxin + 2 H+ <=> Coenzyme M 7-mercaptoheptanoylthreonine-phosphate heterodisulfide + 2 Oxidized ferredoxin + 2 Hydrogen (R11943, EC 1.8.98.5). Catalysed by heterodisulfide reductase subunit A2: BR63_02775, BR63_10505; heterodisulfide reductase subunit B2: BR63_02770, BR63_10500; heterodisulfide reductase subunit C2: BR63_02765, BR63_10495; F420-non-reducing hydrogenase large subunit: BR63_10520; F420-non-reducing hydrogenase iron-sulfur subunit: BR63_02780, BR63_09670, BR63_10510; F420-non-reducing hydrogenase small subunit: BR63_10515.
  Coenzyme M 7-mercaptoheptanoylthreonine-phosphate heterodisulfide <=> Coenzyme B + Coenzyme M. Coenzyme B + Coenzyme M + 2 Reduced ferredoxin + 2 CO2 + 2 H+ <=> Coenzyme M 7-mercaptoheptanoylthreonine-phosphate heterodisulfide + 2 Oxidized ferredoxin + 2 Formate (R11944, EC 1.8.98.6). Catalysed by formate dehydrogenase (coenzyme F420) beta subunit: BR63_02785, BR63_09665; heterodisulfide reductase subunit A2: BR63_02775, BR63_10505; heterodisulfide reductase subunit B2: BR63_02770, BR63_10500; heterodisulfide reductase subunit C2: BR63_02765, BR63_10495; F420-non-reducing hydrogenase iron-sulfur subunit: BR63_02780, BR63_09670, BR63_10510.
  Anthraniloyl-CoA <=> 2-Methylquinolin-4-ol. Anthraniloyl-CoA + 2 Malonyl-CoA <=> 2-Methylquinolin-4-ol + 3 CO2 + 3 CoA (R12049, EC 2.3.1.-). Catalysed by acyl carrier protein: acpP (BR63_06245).
  Indoleglycerol phosphate <=> Indole. Indoleglycerol phosphate <=> Indole + D-Glyceraldehyde 3-phosphate (R02340, EC 4.2.1.20). Catalysed by tryptophan synthase alpha chain: trpA, BR63_08135; tryptophan synthase beta chain: trpB.
  Nitrogen <=> Ammonia. 16 ATP + Nitrogen + 8 Reduced ferredoxin + 8 H+ + 16 H2O <=> 16 Orthophosphate + 16 ADP + 8 Oxidized ferredoxin + 2 Ammonia + Hydrogen (R05185, EC 1.18.6.1). Catalysed by nitrogenase molybdenum-iron protein alpha chain: nifD (BR63_01995); nitrogenase iron protein NifH: nifH (BR63_01980); nitrogenase molybdenum-iron protein beta chain: nifK (BR63_02000).
  Acetate <=> Acetyl-CoA. ATP + Acetate + CoA <=> AMP + Diphosphate + Acetyl-CoA (R00235, EC 6.2.1.1). Catalysed by acetyl-CoA synthetase: acs (BR63_16305).
  Cadaverine <=> 5-Aminopentanal. Cadaverine + 2-Oxoglutarate <=> 5-Aminopentanal + L-Glutamate (R12214, EC 2.6.1.82). Catalysed by putrescine aminotransferase: BR63_10640.
  Thiamin monophosphate <=> Thiamine. Thiamin monophosphate + H2O <=> Thiamine + Orthophosphate (R02135, EC 3.1.3.100). Catalysed by ribosome biogenesis GTPase / thiamine phosphate phosphatase: rsgA (BR63_06450).
  Thiamine <=> Thiamin diphosphate. ATP + Thiamine <=> AMP + Thiamin diphosphate (R00619, EC 2.7.6.2). Catalysed by thiamine pyrophosphokinase: BR63_06440.
  Uracil <=> 5,6-Dihydrouracil. 5,6-Dihydrouracil + NAD+ <=> Uracil + NADH + H+ (R00977, EC 1.3.1.1). Catalysed by dihydropyrimidine dehydrogenase (NAD+) subunit PreA: BR63_13685.
  3-Ureidopropionate <=> beta-Alanine. 3-Ureidopropionate + H2O <=> beta-Alanine + CO2 + Ammonia (R00905, EC 3.5.1.6). Catalysed by beta-ureidopropionase: BR63_09240, BR63_15845; beta-ureidopropionase / N-carbamoyl-L-amino-acid hydrolase: BR63_00165.
  Thymine <=> (R)-5,6-Dihydrothymine. (R)-5,6-Dihydrothymine + NAD+ <=> Thymine + NADH + H+ (R11026, EC 1.3.1.1). Catalysed by dihydropyrimidine dehydrogenase (NAD+) subunit PreA: BR63_13685.
  (R)-3-Ureidoisobutyrate <=> (R)-3-Amino-2-methylpropanoate. (R)-3-Ureidoisobutyrate + H2O <=> (R)-3-Amino-2-methylpropanoate + CO2 + Ammonia (R04666, EC 3.5.1.6). Catalysed by beta-ureidopropionase: BR63_09240, BR63_15845; beta-ureidopropionase / N-carbamoyl-L-amino-acid hydrolase: BR63_00165.
  Amylose <=> Starch (R02110, EC 2.4.1.18). Catalysed by 1,4-alpha-glucan branching enzyme: BR63_00925.
  L-Threonine <=> 2-Oxobutanoate. L-Threonine <=> 2-Oxobutanoate + Ammonia (R00996, EC 4.3.1.19). Catalysed by threonine dehydratase: BR63_07195, ilvA (BR63_12855).
  Pimelate <=> Pimeloyl-CoA. ATP + Pimelate + CoA <=> AMP + Diphosphate + Pimeloyl-CoA (R03209, EC 6.2.1.14). Catalysed by 6-carboxyhexanoate--CoA ligase: BR63_04280.
  Ammonia <=> L-Glutamine. ATP + L-Glutamate + Ammonia <=> ADP + Orthophosphate + L-Glutamine (R00253, EC 6.3.1.2). Catalysed by glutamine synthetase: glnA (BR63_01170), glnA (BR63_01185), BR63_17620.
  Phosphoenolpyruvate <=> (2R)-O-Phospho-3-sulfolactate. (2R)-O-Phospho-3-sulfolactate <=> Sulfite + Phosphoenolpyruvate (R07476, EC 4.4.1.19). Catalysed by phosphosulfolactate synthase: BR63_07920.
  (2R)-O-Phospho-3-sulfolactate <=> (2R)-3-Sulfolactate. (2R)-O-Phospho-3-sulfolactate + H2O <=> (2R)-3-Sulfolactate + Orthophosphate (R05789, EC 3.1.3.71). Catalysed by 2-phosphosulfolactate phosphatase: BR63_07925.
  D-Glyceraldehyde <=> D-Glycerate. D-Glyceraldehyde + H2O + Oxidized ferredoxin <=> D-Glycerate + H+ + Reduced ferredoxin (R08571, EC 1.2.7.5). Catalysed by aldehyde:ferredoxin oxidoreductase: BR63_01135, BR63_01935, BR63_01945, BR63_07020, BR63_08415, BR63_08430, BR63_09160, BR63_11850, BR63_11915, BR63_13280, BR63_17800.
  Propanoyl-CoA <=> Propenoyl-CoA. Electron-transferring flavoprotein + Propanoyl-CoA <=> Reduced electron-transferring flavoprotein + Propenoyl-CoA (R04432, EC 1.3.8.1). Catalysed by butyryl-CoA dehydrogenase: BR63_02260, BR63_08000, BR63_08025, BR63_10710, BR63_10740, BR63_16015, BR63_17730, BR63_17895.
  D-Altronate <=> 2-Dehydro-3-deoxy-D-gluconate. D-Altronate <=> 2-Dehydro-3-deoxy-D-gluconate + H2O (R01540, EC 4.2.1.7). Catalysed by altronate dehydratase small subunit: BR63_00525, BR63_04415, BR63_11845, BR63_15795; altronate dehydratase large subunit: BR63_00530, BR63_04410, BR63_11840, BR63_15790.
  L-Serine <=> Pyruvate. L-Serine <=> Pyruvate + Ammonia (R00220, EC 4.3.1.17, 4.3.1.19). Catalysed by L-serine dehydratase: sdaAA (BR63_07185), sdaAB (BR63_07190); threonine dehydratase: BR63_07195, ilvA.
  8-Amino-7-(carboxyamino)nonanoate <=> Dethiobiotin. 8-Amino-7-(carboxyamino)nonanoate + ATP <=> Dethiobiotin + ADP + Orthophosphate (R12934, EC 6.3.3.3). Catalysed by dethiobiotin synthetase: bioD.
  UDP-N-acetyl-alpha-D-glucosamine <=> UDP-N-acetyl-2-amino-2-deoxy-D-glucuronate. UDP-N-acetyl-alpha-D-glucosamine + 2 NAD+ + H2O <=> UDP-N-acetyl-2-amino-2-deoxy-D-glucuronate + 2 NADH + 2 H+ (R00421, EC 1.1.1.136). Catalysed by UDP-N-acetyl-D-glucosamine dehydrogenase: BR63_12300.
  UDP-N-acetyl-2-amino-2-deoxy-D-glucuronate <=> UDP-2-acetamido-2-deoxy-alpha-D-ribo-hex-3-uluronate. UDP-N-acetyl-2-amino-2-deoxy-D-glucuronate + NAD+ <=> UDP-2-acetamido-2-deoxy-alpha-D-ribo-hex-3-uluronate + NADH + H+ (R10140, EC 1.1.1.335). Catalysed by UDP-N-acetyl-2-amino-2-deoxyglucuronate dehydrogenase: BR63_12295.
  Decaprenol phosphate + UDP-N-acetyl-D-glucosamine <=> GlcNAc-pyrophosphoryldecaprenol. UDP-N-acetyl-D-glucosamine + Decaprenol phosphate <=> UMP + GlcNAc-pyrophosphoryldecaprenol (R12075, EC 2.7.8.35). Catalysed by UDP-GlcNAc:undecaprenyl-phosphate/decaprenyl-phosphate GlcNAc-1-phosphate transferase: BR63_12100.
  1D-myo-Inositol 3-phosphate <=> myo-Inositol. 1D-myo-Inositol 3-phosphate + H2O <=> myo-Inositol + Orthophosphate (R01187, EC 3.1.3.25). Catalysed by myo-inositol-1(or 4)-monophosphatase: BR63_06930.
  3'-Phosphoadenylyl sulfate <=> Sulfite. Thioredoxin + 3'-Phosphoadenylyl sulfate <=> Thioredoxin disulfide + Sulfite + Adenosine 3',5'-bisphosphate (R02021, EC 1.8.4.8). Catalysed by phosphoadenosine phosphosulfate reductase: BR63_00040.
  Sulfite <=> Hydrogen sulfide. Hydrogen sulfide + 3 NADP+ + 3 H2O <=> Sulfite + 3 NADPH + 3 H+ (R00858, EC 1.8.1.2). Catalysed by anaerobic sulfite reductase subunit C: asrC (BR63_06835); anaerobic sulfite reductase subunit A: asrA (BR63_06845); anaerobic sulfite reductase subunit B: BR63_02795, asrB (BR63_06840).
  UDP-alpha-D-galactose <=> UDP-glucose. UDP-glucose <=> UDP-alpha-D-galactose (R00291, EC 5.1.3.2). Catalysed by UDP-glucose 4-epimerase: galE (BR63_12720).
  Sulfite <=> Protein-trisulfide. Protein-trisulfide + NAD+ + 3 H2O <=> Protein dithiol + Sulfite + NADH + H+ (R00861, EC 1.8.1.22). Catalysed by dissimilatory sulfite reductase alpha subunit: dsrA (BR63_06750); dissimilatory sulfite reductase beta subunit: dsrB (BR63_06745).
  Protein-trisulfide <=> Hydrogen sulfide. Hydrogen sulfide + Protein dithiol + 2 p-Benzoquinone <=> Protein-trisulfide + 2 Hydroquinone (R13227, EC 1.8.5.10). Catalysed by [DsrC]-trisulfide reductase subunit M: BR63_06730; [DsrC]-trisulfide reductase subunit K: BR63_06725.
  1-Acyl-sn-glycerol 3-phosphate <=> Phosphatidate. Phosphatidate + CoA <=> 1-Acyl-sn-glycerol 3-phosphate + Acyl-CoA (R02241, EC 2.3.1.51). Catalysed by 1-acyl-sn-glycerol-3-phosphate acyltransferase: BR63_04240, BR63_10210.
  (S)-1-Pyrroline-5-carboxylate <=> L-Proline. L-Proline + NAD+ <=> (S)-1-Pyrroline-5-carboxylate + NADH + H+ (R01248, EC 1.5.1.2). Catalysed by pyrroline-5-carboxylate reductase: proC.
  L-Arogenate <=> L-Phenylalanine. L-Arogenate <=> L-Phenylalanine + H2O + CO2 (R00691, EC 4.2.1.51). Catalysed by prephenate dehydratase: pheA.
  UDP-N,N'-diacetylbacillosamine <=> 2,4-Diacetamido-2,4,6-trideoxy-D-mannopyranose. UDP-N,N'-diacetylbacillosamine + H2O <=> UDP + 2,4-Diacetamido-2,4,6-trideoxy-D-mannopyranose (R10187, EC 3.2.1.184). Catalysed by GDP/UDP-N,N'-diacetylbacillosamine 2-epimerase (hydrolysing): neuC (BR63_12270).
  Nitrite <=> Ammonia. Ammonia + 2 H2O + 6 Ferricytochrome c <=> Nitrite + 6 Ferrocytochrome c + 6 H+ (R05712, EC 1.7.2.2). Catalysed by nitrite reductase (cytochrome c-552): BR63_00345; cytochrome c nitrite reductase small subunit: BR63_00340.
  GDP-4-dehydro-6-deoxy-D-mannose <=> GDP-L-fucose. GDP-L-fucose + NADP+ <=> GDP-4-dehydro-6-deoxy-D-mannose + NADPH + H+ (R05692, EC 1.1.1.271). Catalysed by GDP-L-fucose synthase: BR63_12725.
